# Biosynthesis of nucleotide sugars - Bradyrhizobium daqingense
KEGG pathway bdg01250
Organism: Bradyrhizobium daqingense (Prokaryotes > Bacteria > Alphaproteobacteria > Bradyrhizobium)
Derived from the reference map by orthology, which does not show that the pathway is active here.
Only part of this genome's gene assignments is listed here.
Class: Pathway map

[UDP-MurNAc biosynthesis, Fru-6P => UDP-MurNAc (module M00995, complete in this genome)]
(1) D-Fructose 6-phosphate => D-Glucosamine 6-phosphate. L-Glutamine + D-Fructose 6-phosphate <=> L-Glutamate + D-Glucosamine 6-phosphate (R00768, EC 2.6.1.16). Catalysed by glutamine---fructose-6-phosphate transaminase (isomerizing): glmS (LPJ38_25055), glmS (LPJ38_37675).
(2) D-Glucosamine 6-phosphate => alpha-D-Glucosamine 1-phosphate. alpha-D-Glucosamine 1-phosphate <=> D-Glucosamine 6-phosphate (R02060, EC 5.4.2.10). Catalysed by phosphoglucosamine mutase: glmM (LPJ38_10955).
(3) alpha-D-Glucosamine 1-phosphate => N-Acetyl-alpha-D-glucosamine 1-phosphate. Acetyl-CoA + alpha-D-Glucosamine 1-phosphate <=> CoA + N-Acetyl-alpha-D-glucosamine 1-phosphate (R05332, EC 2.3.1.157). Catalysed by bifunctional UDP-N-acetylglucosamine pyrophosphorylase / glucosamine-1-phosphate N-acetyltransferase: glmU (LPJ38_25070).
(4) N-Acetyl-alpha-D-glucosamine 1-phosphate => UDP-N-acetyl-alpha-D-glucosamine. UTP + N-Acetyl-alpha-D-glucosamine 1-phosphate <=> Diphosphate + UDP-N-acetyl-alpha-D-glucosamine (R00416, EC 2.7.7.23). Catalysed by bifunctional UDP-N-acetylglucosamine pyrophosphorylase / glucosamine-1-phosphate N-acetyltransferase: glmU.
(5) UDP-N-acetyl-alpha-D-glucosamine => UDP-N-acetyl-3-(1-carboxyvinyl)-D-glucosamine. Phosphoenolpyruvate + UDP-N-acetyl-alpha-D-glucosamine <=> UDP-N-acetyl-3-(1-carboxyvinyl)-D-glucosamine + Orthophosphate (R00660, EC 2.5.1.7). Catalysed by UDP-N-acetylglucosamine 1-carboxyvinyltransferase: murA (LPJ38_03415).
(6) UDP-N-acetyl-3-(1-carboxyvinyl)-D-glucosamine => UDP-N-acetylmuramate. UDP-N-acetylmuramate + NAD+ <=> UDP-N-acetyl-3-(1-carboxyvinyl)-D-glucosamine + NADH + H+ (R03191, EC 1.3.1.98). Catalysed by UDP-N-acetylmuramate dehydrogenase: murB (LPJ38_14390). Alternatively: UDP-N-acetylmuramate + NADP+ <=> UDP-N-acetyl-3-(1-carboxyvinyl)-D-glucosamine + NADPH + H+ (R03192, EC 1.3.1.98). Catalysed by UDP-N-acetylmuramate dehydrogenase: murB.

[dTDP-L-Rha biosynthesis, Glc-1P => dTDP-L-Rha (module M00793, complete in this genome)]
(1) D-Glucose 1-phosphate => dTDP-glucose. dTTP + D-Glucose 1-phosphate <=> Diphosphate + dTDP-glucose (R02328, EC 2.7.7.24). Catalysed by glucose-1-phosphate thymidylyltransferase: rfbA (LPJ38_33290).
(2) dTDP-glucose => dTDP-4-oxo-6-deoxy-D-glucose. dTDP-glucose <=> dTDP-4-oxo-6-deoxy-D-glucose + H2O (R06513, EC 4.2.1.46). Catalysed by dTDP-glucose 4,6-dehydratase: rfbB (LPJ38_33300).
(3) dTDP-4-oxo-6-deoxy-D-glucose <=> dTDP-4-dehydro-beta-L-rhamnose (R06514, EC 5.1.3.13). Catalysed by dTDP-4-dehydrorhamnose 3,5-epimerase: rfbC (LPJ38_33305).
(4) dTDP-4-dehydro-beta-L-rhamnose => dTDP-L-rhamnose. dTDP-L-rhamnose + NADP+ <=> dTDP-4-dehydro-beta-L-rhamnose + NADPH + H+ (R02777, EC 1.1.1.133). Catalysed by dTDP-4-dehydrorhamnose reductase: rfbD (LPJ38_33295).

[UDP-Xyl/L-Ara biosynthesis, UDP-Glc => UDP-Xyl => UDP-L-Ala (module M00997, complete in this genome)]
(1) UDP-glucose => UDP-glucuronate. UDP-glucose + H2O + 2 NAD+ <=> UDP-glucuronate + 2 NADH + 2 H+ (R00286, EC 1.1.1.22). Catalysed by UDPglucose 6-dehydrogenase: LPJ38_07970.
(2) UDP-glucuronate => UDP-D-xylose. UDP-glucuronate <=> UDP-D-xylose + CO2 (R01384, EC 4.1.1.35). Catalysed by UDP-glucuronate decarboxylase: LPJ38_32020.
(3) UDP-D-xylose <=> UDP-L-arabinose. UDP-L-arabinose <=> UDP-D-xylose (R01473, EC 5.1.3.5). Catalysed by UDP-arabinose 4-epimerase: galE (LPJ38_34080).

[UDP-Glc biosynthesis, Glc => UDP-Glc (module M00549, complete in this genome)]
(1) alpha-D-Glucose => alpha-D-Glucose 6-phosphate. ATP + alpha-D-Glucose <=> ADP + alpha-D-Glucose 6-phosphate (R01786, EC 2.7.1.2). Catalysed by glucokinase: glk (LPJ38_24835), glk (LPJ38_29385).
(2) alpha-D-Glucose 6-phosphate => D-Glucose 1-phosphate. D-Glucose 1-phosphate <=> alpha-D-Glucose 6-phosphate (R00959, EC 5.4.2.2). Catalysed by phosphoglucomutase: pgm (LPJ38_33960); phosphomannomutase / phosphoglucomutase: LPJ38_07440, LPJ38_07985.
(3) D-Glucose 1-phosphate => UDP-glucose. Reaction R00289.

[UDP-ManNAcA biosynthesis, UDP-GlcNAc => UDP-ManNAcA (module M01014, complete in this genome)]
(1) UDP-N-acetyl-alpha-D-glucosamine <=> UDP-N-acetyl-D-mannosamine (R00420, EC 5.1.3.14). Catalysed by UDP-N-acetylglucosamine 2-epimerase (non-hydrolysing): neuC (LPJ38_31915), wecB (LPJ38_33255).
(2) UDP-N-acetyl-D-mannosamine => UDP-N-acetyl-D-mannosaminouronate. UDP-N-acetyl-D-mannosamine + 2 NAD+ + H2O <=> UDP-N-acetyl-D-mannosaminouronate + 2 NADH + 2 H+ (R03317, EC 1.1.1.336). Catalysed by UDP-N-acetyl-D-mannosaminuronic acid dehydrogenase: wecC (LPJ38_33250).

[ADP-LDmanHep biosynthesis, sedoheptulose-7P => ADP-LDmanHep (module M00064, partly present)]
(1) Sedoheptulose 7-phosphate => D-glycero-beta-D-manno-Heptose 7-phosphate. Reaction R05645.
(2) D-glycero-beta-D-manno-Heptose 7-phosphate => D-glycero-beta-D-manno-Heptose 1,7-bisphosphate. ATP + D-glycero-beta-D-manno-Heptose 7-phosphate <=> ADP + D-glycero-beta-D-manno-Heptose 1,7-bisphosphate (R05646, EC 2.7.1.167). Catalysed by D-beta-D-heptose 7-phosphate kinase / D-beta-D-heptose 1-phosphate adenosyltransferase: rfaE1 (LPJ38_31640).
(3) D-glycero-beta-D-manno-Heptose 1,7-bisphosphate => D-glycero-beta-D-manno-Heptose 1-phosphate. Reaction R05647.
(4) D-glycero-beta-D-manno-Heptose 1-phosphate => ADP-D-glycero-beta-D-manno-heptose. ATP + D-glycero-beta-D-manno-Heptose 1-phosphate <=> Diphosphate + ADP-D-glycero-beta-D-manno-heptose (R05644, EC 2.7.7.70). Catalysed by D-beta-D-heptose 7-phosphate kinase / D-beta-D-heptose 1-phosphate adenosyltransferase: rfaE1.
(5) ADP-D-glycero-beta-D-manno-heptose <=> ADP-L-glycero-beta-D-manno-heptose (R05176, EC 5.1.3.20). Catalysed by ADP-L-glycero-D-manno-heptose 6-epimerase: rfaD (LPJ38_31645).

[GDP-D-Rha4N biosynthesis, Fru-6P => GDP-D-Rha4N (module M01006, partly present)]
(1) D-Fructose 6-phosphate <=> D-Mannose 6-phosphate. Reaction R00772.
(2) D-Mannose 6-phosphate <=> D-Mannose 1-phosphate (R01818, EC 5.4.2.8). Catalysed by phosphomannomutase / phosphoglucomutase: LPJ38_07440, LPJ38_07985.
(3) D-Mannose 1-phosphate => GDP-mannose. Reaction R00885.
(4) GDP-mannose => GDP-4-dehydro-6-deoxy-D-mannose. GDP-mannose <=> GDP-4-dehydro-6-deoxy-D-mannose + H2O (R00888, EC 4.2.1.47). Catalysed by GDPmannose 4,6-dehydratase: gmd (LPJ38_34140), gmd (LPJ38_34245), gmd (LPJ38_37680).
(5) GDP-4-dehydro-6-deoxy-D-mannose => GDP-4-amino-4,6-dideoxy-alpha-D-mannose. GDP-4-amino-4,6-dideoxy-alpha-D-mannose + 2-Oxoglutarate <=> GDP-4-dehydro-6-deoxy-D-mannose + L-Glutamate (R10460, EC 2.6.1.102). Catalysed by perosamine synthetase: LPJ38_31910.

[CMP-KDO biosynthesis, ribulose-5P => CMP-KDO (module M00063, partly present)]
(1) D-Ribulose 5-phosphate => D-Arabinose 5-phosphate. Reaction R01530.
(2) D-Arabinose 5-phosphate => 3-Deoxy-D-manno-octulosonate 8-phosphate. 3-Deoxy-D-manno-octulosonate 8-phosphate + Orthophosphate <=> Phosphoenolpyruvate + D-Arabinose 5-phosphate + H2O (R03254, EC 2.5.1.55). Catalysed by 2-dehydro-3-deoxyphosphooctonate aldolase (KDO 8-P synthase): kdsA (LPJ38_25780).
(3) 3-Deoxy-D-manno-octulosonate 8-phosphate => 3-Deoxy-D-manno-octulosonate. Reaction R03350.
(4) 3-Deoxy-D-manno-octulosonate => CMP-3-deoxy-D-manno-octulosonate. CTP + 3-Deoxy-D-manno-octulosonate <=> Diphosphate + CMP-3-deoxy-D-manno-octulosonate (R03351, EC 2.7.7.38). Catalysed by 3-deoxy-manno-octulosonate cytidylyltransferase (CMP-KDO synthetase): LPJ38_00465.

[CDP-Abe biosynthesis, Glc-1P => CDP-Abe (module M01030, partly present)]
(1) D-Glucose 1-phosphate => CDP-glucose. CTP + D-Glucose 1-phosphate <=> Diphosphate + CDP-glucose (R00956, EC 2.7.7.33). Catalysed by glucose-1-phosphate cytidylyltransferase: rfbF (LPJ38_32015).
(2) CDP-glucose => CDP-4-dehydro-6-deoxy-D-glucose. CDP-glucose <=> CDP-4-dehydro-6-deoxy-D-glucose + H2O (R02426, EC 4.2.1.45). Catalysed by CDP-glucose 4,6-dehydratase: rfbG (LPJ38_32010).
(3) CDP-4-dehydro-6-deoxy-D-glucose => CDP-4-dehydro-3,6-dideoxy-D-glucose. Reaction R03391 or R03392.
(4) CDP-4-dehydro-3,6-dideoxy-D-glucose => CDP-abequose. Reaction R08711.

[Further reactions]
UDP-2-acetamido-2-deoxy-alpha-D-ribo-hex-3-uluronate => UDP-2-acetamido-3-amino-2,3-dideoxy-alpha-D-glucuronate. UDP-2-acetamido-2-deoxy-alpha-D-ribo-hex-3-uluronate + L-Glutamate <=> UDP-2-acetamido-3-amino-2,3-dideoxy-alpha-D-glucuronate + 2-Oxoglutarate (R10141, EC 2.6.1.98). Catalysed by UDP-2-acetamido-2-deoxy-ribo-hexuluronate aminotransferase: LPJ38_31590.
N-Acetylmuramate => N-Acetylmuramic acid alpha-1-phosphate. N-Acetylmuramate + ATP <=> N-Acetylmuramic acid alpha-1-phosphate + ADP (R11024, EC 2.7.1.221). Catalysed by N-acetylmuramate 1-kinase: tsaE (LPJ38_03730).
UDP-glucuronate <=> UDP-D-galacturonate (R01385, EC 5.1.3.6). Catalysed by UDP-glucuronate 4-epimerase: LPJ38_31605.
D-Glucose 1-phosphate => ADP-glucose. ATP + D-Glucose 1-phosphate <=> Diphosphate + ADP-glucose (R00948, EC 2.7.7.27). Catalysed by glucose-1-phosphate adenylyltransferase: glgC (LPJ38_15055).
alpha-D-Glucose 6-phosphate <=> D-Fructose 6-phosphate (R13199, EC 5.3.1.9). Catalysed by transaldolase / glucose-6-phosphate isomerase: LPJ38_13680.
N-Acetyl-D-glucosamine => N-Acetyl-alpha-D-glucosamine 1-phosphate. N-Acetyl-D-glucosamine + ATP <=> N-Acetyl-alpha-D-glucosamine 1-phosphate + ADP (R08968, EC 2.7.1.162, 2.7.1.-). Catalysed by N-acetylmuramate 1-kinase: tsaE.

[Modules complete in this genome]
UDP-Glc biosynthesis, Glc => UDP-Glc (M00549)
dTDP-L-Rha biosynthesis, Glc-1P => dTDP-L-Rha (M00793)
UDP-GlcNAc biosynthesis, prokaryotes, Fru-6P => UDP-GlcNAc (M00909)
UDP-MurNAc biosynthesis, Fru-6P => UDP-MurNAc (M00995)
UDP-Xyl/L-Ara biosynthesis, UDP-Glc => UDP-Xyl => UDP-L-Ala (M00997)
UDP-GlcA/GalA biosynthesis, UDP-Glc => UDP-GlcA => UDP-GalA (M00999)
UDP-ManNAcA biosynthesis, UDP-GlcNAc => UDP-ManNAcA (M01014)
GDP-Man biosynthesis, Fru-6P => GDP-Man (M01000)
